One subsystem of The Consensus Genome-Scale Metabolic Model of Yeast (SystemsBioinformatics/pub-data), a genome-scale metabolic model of Saccharomyces cerevisiae S288C: 19 reactions and 13 genes.

1. aldehyde dehydrogenase (3-aminopropanal, NAD), EC 1.2.1.3
   3-aminopropanal + H2O + NAD => beta-alanine + 2 H+ + NADH  (cytoplasm)
   Genes: HFD1 or ALD3 or ALD2
   KEGG R00904; MetaNetX MNXR95748

2. acetaldehyde dehydrogenase, EC 1.2.1.3
   acetaldehyde + H2O + NAD => acetate + 2 H+ + NADH  (cytoplasm)
   Genes: HFD1 or ALD2 or ALD5 or ALD4
   KEGG R00710; MetaNetX MNXR95749
   Note: NOTES: MetaNetX ID curated (PR #220) | KEGG ID curated (PR #220) | model.S(601,851) curated (PR #222)

3. 2-aminoadipate transaminase, EC 2.6.1.39, 2.6.1.57, 2.6.1.7
   2-oxoadipic acid + L-glutamate <=> 2-oxoglutarate + L-2-aminoadipate  (cytoplasm)
   Genes: YER152C or ARO8 or BNA3
   KEGG R01939; MetaNetX MNXR95160

4. aspartate transaminase, EC 2.6.1.1
   2-oxoglutarate + L-aspartate <=> L-glutamate + oxaloacetate  (cytoplasm)
   Genes: AAT2
   KEGG R00355; MetaNetX MNXR96079

5. histidinol-phosphate transaminase, EC 2.6.1.9
   3-(imidazol-4-yl)-2-oxopropyl dihydrogen phosphate + L-glutamate => 2-oxoglutarate + L-histidinol phosphate  (cytoplasm)
   Genes: HIS5
   KEGG R03243; MetaNetX MNXR95852

6. L-erythro-4-hydroxyglutamate:2-oxoglutarate aminotransferase, EC 2.6.1.1
   2-oxoglutarate + erythro-4-hydroxy-L-glutamic acid => 4-hydroxy-2-oxoglutarate + L-glutamate  (cytoplasm)
   Genes: AAT2
   KEGG R03266; MetaNetX MNXR97908

7. phenylalanine transaminase, EC 2.6.1.39, 2.6.1.57
   2-oxoglutarate + L-phenylalanine <=> keto-phenylpyruvate + L-glutamate  (cytoplasm)
   Genes: ARO8
   KEGG R00694; MetaNetX MNXR126234
   Note: NOTES: MetaNetX ID curated (PR #220)

8. tyrosine transaminase, EC 2.6.1.39, 2.6.1.57
   3-(4-hydroxyphenyl)pyruvate + L-glutamate <=> 2-oxoglutarate + L-tyrosine  (cytoplasm)
   Genes: ARO8
   KEGG R00734; MetaNetX MNXR105000

9. tryptophan transaminase, EC 2.6.1.39, 2.6.1.57
   2-oxoglutarate + L-tryptophan => indole-3-pyruvate + L-glutamate  (cytoplasm)
   Genes: ARO8
   KEGG R00684; MetaNetX MNXR104947

10. tyrosine transaminase, EC 2.6.1.57, 2.6.1.7
   3-(4-hydroxyphenyl)pyruvate + L-alanine <=> L-tyrosine + pyruvate  (cytoplasm)
   Genes: ARO9
   KEGG R00734; MetaNetX MNXR105000

11. phenylalanine transaminase, EC 2.6.1.58, 2.6.1.7
   L-phenylalanine + pyruvate <=> keto-phenylpyruvate + L-alanine  (cytoplasm)
   Genes: ARO9
   KEGG R00692; MetaNetX MNXR125716
   Note: NOTES: MetaNetX ID curated (PR #220) | KEGG ID curated (PR #220)

12. phenylpyruvate decarboxylase, EC 4.1.1.43
   H+ + keto-phenylpyruvate => CO2 + phenylacetaldehyde  (cytoplasm)
   Genes: ARO10
   KEGG R01377; MetaNetX MNXR125761
   Note: NOTES: MetaNetX ID curated (PR #220)

13. aldehyde dehydrogenase (phenylacetaldehyde, NAD), EC 1.2.1.3
   H2O + NAD + phenylacetaldehyde => 2 H+ + NADH + phenylacetic acid  (cytoplasm)
   Genes: ALD3 or ALD2
   KEGG R02536; MetaNetX MNXR95743

14. tryptophan transaminase, EC 2.6.1.57, 2.6.1.7
   keto-phenylpyruvate + L-tryptophan => indole-3-pyruvate + L-phenylalanine  (cytoplasm)
   Genes: ARO9
   KEGG R00684; MetaNetX MNXR104947

15. aspartate transaminase, EC 2.6.1.1
   L-glutamate + oxaloacetate => 2-oxoglutarate + L-aspartate  (mitochondrion)
   Genes: AAT1
   KEGG R00355; MetaNetX MNXR96079

16. L-erythro-4-hydroxyglutamate:2-oxoglutarate aminotransferase, EC 2.6.1.1
   2-oxoglutarate + erythro-4-hydroxy-L-glutamic acid => 4-hydroxy-2-oxoglutarate + L-glutamate  (mitochondrion)
   Genes: AAT1
   KEGG R03266; MetaNetX MNXR97908

17. aspartate transaminase, EC 2.6.1.1
   2-oxoglutarate + L-aspartate <=> L-glutamate + oxaloacetate  (peroxisome)
   Genes: AAT2
   KEGG R00355; MetaNetX MNXR96079

18. tyrosine transaminase, EC 2.6.1.1
   3-(4-hydroxyphenyl)pyruvate + L-glutamate => 2-oxoglutarate + L-tyrosine  (peroxisome)
   Genes: AAT2
   KEGG R00734; MetaNetX MNXR105000

19. L-erythro-4-hydroxyglutamate:2-oxoglutarate aminotransferase, EC 2.6.1.1
   2-oxoglutarate + erythro-4-hydroxy-L-glutamic acid => 4-hydroxy-2-oxoglutarate + L-glutamate  (peroxisome)
   Genes: AAT2
   KEGG R03266; MetaNetX MNXR97908

Subsystem: Phenylalanine metabolism